Lactobacillus shenzhenensis LY-73 (Tjmoutinho/Lactobacillus): Methane metabolism
Organism: Schleiferilactobacillus shenzhenensis
3 reactions and 4 genes.
The model file names no subsystems; reactions are grouped by the subsystem or pathway that their identifiers have in BiGG, VMH, KEGG or MetaCyc, so a group may be only a fragment of its pathway.

reaction | equation | compartment | EC | gene rule | PMID
D-arabino-hex-3-ulose-6-phosphate isomerase | D-arabino-6-Phospho-hex-3-ulose <-> D-fructose-6-phosphate | cytosol | 5.3.1.27 | 1231336_._3_._peg_._1520 | -
ATP:D-fructose-6-phosphate 1-phosphotransferase | ATP + D-fructose-6-phosphate <-> ADP + H+ + D-fructose-1,6-bisphosphate | cytosol | 2.7.1.11 | 1231336_._3_._peg_._214 or 1231336_._3_._peg_._284 | -
D-Fructose-1,6-bisphosphate 1-phosphohydrolase | H2O + D-fructose-1,6-bisphosphate -> Phosphate + D-fructose-6-phosphate | cytosol | 3.1.3.11 | 1231336_._3_._peg_._1291 | -